Selenocompound metabolism in Nitrosococcus watsoni (strain C-113)
Subsystem of Path2Models BMID000000141371, a genome-scale metabolic model of Nitrosococcus watsoni (strain C-113). It holds 9 reactions and 12 genes.
The model assigns no subsystems; reactions are grouped by the KEGG pathway of their KEGG reaction, so a group may be only a fragment of its pathway. Arrows are two-way because the pipeline did not curate directions.

1. Hydrogen selenide:NADP+ oxidoreductase, EC 1.8.1.2, 1.8.1.9
   2 H(+) + 3 H2O + 3 NADP(+) + hydrogen selenide <=> 5 H(+) + selenous acid + 3 NADPH  (intracellular)
   Genes: Nwat_2758
   KEGG R03596

2. R09367
   H(+) + selenous acid + 4 glutathione <=> glutathione disulfide(2-) + 3 H2O + selenodiglutathione(2-)  (intracellular)
   KEGG R09367

3. L-selenocysteine selenide-lyase (L-alanine-forming), EC 4.4.1.16
   H(+) + L-alanine zwitterion + an oxidized electron acceptor + hydrogen selenide <=> AH2 + L-selenocysteine zwitterion  (intracellular)
   Genes: Nwat_0647 or MetaCyc_GHXU_659_MONOMER
   KEGG R03599

4. ATP:selenate adenylyltransferase, EC 2.7.7.4
   2 H(+) + selenic acid + ATP <=> 2 H(+) + diphosphate(3-) + adenosine 5'-phosphoselenate  (intracellular)
   Genes: Nwat_2121 or Nwat_2122 or MetaCyc_GHXU_2164_MONOMER or MetaCyc_GHXU_2163_MONOMER
   KEGG R04929

5. Selenomethionine:tRNAMet ligase (AMP-forming), EC 6.1.1.10
   diphosphate(3-) + AMP + Sem-tRNA(Met) <=> L-selenomethionine + ATP + tRNA(Met)  (intracellular)
   Genes: Nwat_2066
   KEGG R04773

6. Selenomethionine methanethiol-lyase (deaminating), EC 4.4.1.1, 4.4.1.11
   NH4(+) + 2-oxobutanoate + methylselenol <=> L-selenomethionine + H2O  (intracellular)
   Genes: Nwat_2265
   KEGG R04770

7. 5-methyltetrahydropteroyltri-L-glutamate:L-selenohomocysteine Se-methyltransferase, EC 2.1.1.13, 2.1.1.14
   5 H(+) + L-selenomethionine + tetrahydropteroyltri-L-glutamate(4-) <=> 5 H(+) + selenohomocysteine + 5-methyltetrahydropteroyltri-L-glutamate(4-)  (intracellular)
   Genes: Nwat_1090 or Nwat_1377 or MetaCyc_GHXU_1403_MONOMER
   KEGG R09365

8. Se-methyl-L-selenocysteine methaneselenol-lyase (deaminating; pyruvate-forming), EC 4.4.1.16
   H2O + Se-methyl-L-selenocysteine zwitterion <=> NH4(+) + pyruvate + methylselenol  (intracellular)
   Genes: Nwat_0647
   KEGG R09366

9. methaneselenol:NADP+ oxidoreductase, EC 1.8.1.9
   2 H2O + 2 NADP(+) + methylselenol <=> 2 H(+) + Methylselenic acid + 2 NADPH  (intracellular)
   Genes: Nwat_2758
   KEGG R09372